Metabolic pathways - Montipora foliosa (part 8 of 8)
KEGG pathway mfoo01100
Organism: Montipora foliosa (Eukaryotes > Animals > other Eumetazoa > Cnidarians)
Genes are placed on KEGG's reference pathway by orthology. The organism may not use every step.
Only part of this genome's gene assignments is listed here.

Further reactions
  (3R)-3-Hydroxyacyl-[acyl-carrier protein] <=> trans-2,3-Dehydroacyl-[acyl-carrier protein]. (3R)-3-Hydroxyacyl-[acyl-carrier protein] <=> trans-2,3-Dehydroacyl-[acyl-carrier protein] + H2O (R10208, EC 4.2.1.-). Catalysed by 3-hydroxyacyl-thioester dehydratase, animal type: 137979072.
  P1,P4-Bis(5'-xanthosyl) tetraphosphate <=> XTP. P1,P4-Bis(5'-xanthosyl) tetraphosphate + H2O <=> XTP + Xanthosine 5'-phosphate (R02805, EC 3.6.1.17). Catalysed by bis(5'-nucleosidyl)-tetraphosphatase: 137991121.
  XTP <=> Xanthosine 5'-phosphate. XTP + H2O <=> Xanthosine 5'-phosphate + Diphosphate (R02720, EC 3.6.1.66). Catalysed by XTP/dITP diphosphohydrolase: 137993045.
  5-Hydroxyindoleacetaldehyde <=> Serotonin. Serotonin + H2O + Oxygen <=> 5-Hydroxyindoleacetaldehyde + Ammonia + Hydrogen peroxide (R02908, EC 1.4.3.4). Catalysed by monoamine oxidase: 137978445.
  Pantetheine <=> Pantetheine 4'-phosphate. ATP + Pantetheine <=> ADP + Pantetheine 4'-phosphate (R02971, EC 2.7.1.33). Catalysed by type II pantothenate kinase: 138006913.
  Pantetheine <=> Pantothenate. Pantetheine + H2O <=> Pantothenate + Cysteamine (R02973, EC 3.5.1.92). Catalysed by pantetheine hydrolase: 138004883.
  Leukotriene B4 <=> Leukotriene A4. Leukotriene A4 + H2O <=> Leukotriene B4 (R03057, EC 3.3.2.6). Catalysed by leukotriene-A4 hydrolase: 138010926.
  Leukotriene A4 <=> 5(S)-HPETE. 5(S)-HPETE <=> Leukotriene A4 + H2O (R03058, EC 1.13.11.34). Catalysed by arachidonate 5-lipoxygenase: 137970992, 137977498, 137990928, 137992959, 138012766.
  5(S)-HPETE <=> Arachidonate. Arachidonate + Oxygen <=> 5(S)-HPETE (R01595, EC 1.13.11.34). Catalysed by arachidonate 5-lipoxygenase: 137970992, 137977498, 137990928, 137992959, 138012766.
  5(S)-HPETE <=> 5(S)-HETE. 2 Glutathione + 5(S)-HPETE <=> Glutathione disulfide + 5(S)-HETE + H2O (R07034, EC 1.11.1.12). Catalysed by phospholipid-hydroperoxide glutathione peroxidase: 137982975.
  3-Mercaptolactate <=> Mercaptopyruvate. 3-Mercaptolactate + NAD+ <=> Mercaptopyruvate + NADH + H+ (R03104, EC 1.1.1.27). Catalysed by L-lactate dehydrogenase: 138000310.
  4-Trimethylammoniobutanal <=> 4-Trimethylammoniobutanoate. 4-Trimethylammoniobutanal + NAD+ + H2O <=> 4-Trimethylammoniobutanoate + NADH + H+ (R03283, EC 1.2.1.3, 1.2.1.47). Catalysed by aldehyde dehydrogenase family 9 member A1: 137993075; aldehyde dehydrogenase family 7 member A1: 137992812.
  Pseudouridine <=> Pseudouridine 5'-phosphate. ATP + Pseudouridine <=> ADP + Pseudouridine 5'-phosphate (R03315, EC 2.7.1.83). Catalysed by pseudouridylate synthase / pseudouridine kinase: 138003298.
  Protein lysine <=> Procollagen 5-hydroxy-L-lysine. Protein lysine + 2-Oxoglutarate + Oxygen <=> Procollagen 5-hydroxy-L-lysine + Succinate + CO2 (R03376, EC 1.14.11.4). Catalysed by procollagen-lysine,2-oxoglutarate 5-dioxygenase 2: 137976707.
  Procollagen 5-hydroxy-L-lysine <=> 5-(D-Galactosyloxy)-L-lysine-procollagen. UDP-alpha-D-galactose + Procollagen 5-hydroxy-L-lysine <=> UDP + 5-(D-Galactosyloxy)-L-lysine-procollagen (R03380, EC 2.4.1.50). Catalysed by collagen beta-1,O-galactosyltransferase: 137993059.
  L-Hydroxylysine <=> 5-Phosphooxy-L-lysine. GTP + L-Hydroxylysine <=> GDP + 5-Phosphooxy-L-lysine (R03378, EC 2.7.1.81). Catalysed by hydroxylysine kinase: 137992283.
  1-(1-Alkenyl)-sn-glycero-3-phosphoethanolamine <=> sn-Glycero-3-phosphoethanolamine. 1-(1-Alkenyl)-sn-glycero-3-phosphoethanolamine + H2O <=> Aldehyde + sn-Glycero-3-phosphoethanolamine (R03415, EC 3.3.2.2). Catalysed by alkenylglycerophosphocholine hydrolase: 137969389.
  N6,N6,N6-Trimethyl-L-lysine <=> (3S)-3-Hydroxy-N6,N6,N6-trimethyl-L-lysine. N6,N6,N6-Trimethyl-L-lysine + 2-Oxoglutarate + Oxygen <=> (3S)-3-Hydroxy-N6,N6,N6-trimethyl-L-lysine + Succinate + CO2 (R03451, EC 1.14.11.8). Catalysed by trimethyllysine dioxygenase: 137970031.
  1D-myo-Inositol 3,4,5,6-tetrakisphosphate <=> 1D-myo-Inositol 1,3,4,5,6-pentakisphosphate. ATP + 1D-myo-Inositol 3,4,5,6-tetrakisphosphate <=> ADP + 1D-myo-Inositol 1,3,4,5,6-pentakisphosphate (R03479, EC 2.7.1.134). Catalysed by inositol-1,3,4-trisphosphate 5/6-kinase / inositol-tetrakisphosphate 1-kinase: 137979447.
  Phylloquinone <=> Vitamin K1 epoxide. Phylloquinone + Oxidized dithiothreitol + H2O <=> Vitamin K1 epoxide + Dithiothreitol (R03511, EC 1.17.4.4). Catalysed by vitamin-K-epoxide reductase (warfarin-sensitive): 137975205.
  Vitamin K1 epoxide <=> Phylloquinol. Gla protein + Vitamin K1 epoxide + H2O <=> Gla protein precursor + Phylloquinol + CO2 + Oxygen (R05144, EC 4.1.1.90). Catalysed by vitamin K-dependent gamma-carboxylase: 138004549.
  2-Hydroxyglutarate <=> 2-Oxoglutarate. 2-Hydroxyglutarate + FAD <=> 2-Oxoglutarate + FADH2 (R03534, EC 1.1.99.2). Catalysed by 2-hydroxyglutarate dehydrogenase: 137980322.
  Carbamate <=> Carbamoyl phosphate. ATP + Carbamate <=> ADP + Carbamoyl phosphate (R01395, EC 6.3.5.5). Catalysed by carbamoyl-phosphate synthase / aspartate carbamoyltransferase / dihydroorotase: 137977733.
  L-Selenocysteine <=> L-Alanine + Hydrogen selenide. L-Selenocysteine + Reduced acceptor <=> Hydrogen selenide + L-Alanine + Acceptor (R03599, EC 4.4.1.16). Catalysed by selenocysteine lyase: 137996260.
  Hydrogen selenide <=> Selenophosphoric acid. ATP + Hydrogen selenide + H2O <=> AMP + Selenophosphoric acid + Orthophosphate (R03595, EC 2.7.9.3). Catalysed by selenide, water dikinase: 138009509.
  Selenophosphoric acid <=> L-Selenocysteinyl-tRNA(Sec). O-Phosphoseryl-tRNA(Sec) + Selenophosphoric acid + H2O <=> L-Selenocysteinyl-tRNA(Sec) + 2 Orthophosphate (R08224, EC 2.9.1.2). Catalysed by O-phospho-L-seryl-tRNASec:L-selenocysteinyl-tRNA synthase: 138006724.
  Linoleate <=> Phosphatidylcholine. Phosphatidylcholine + H2O <=> 1-Acyl-sn-glycero-3-phosphocholine + Linoleate (R07064, EC 3.1.1.4). Catalysed by secretory phospholipase A2: 137983496, 138006295, 138006296, 138006297; phospholipase B1, membrane-associated: 137979341; cytosolic phospholipase A2: 137971195.
  Glutaminyl-tRNA <=> L-Glutamine. ATP + L-Glutamine + tRNA(Gln) <=> AMP + Diphosphate + Glutaminyl-tRNA (R03652, EC 6.1.1.18). Catalysed by glutaminyl-tRNA synthetase: 138010870.
  2-Dehydro-3-deoxy-L-fuconate <=> L-Fuconate. L-Fuconate <=> 2-Dehydro-3-deoxy-L-fuconate + H2O (R03688, EC 4.2.1.68). Catalysed by L-fuconate dehydratase: 137974980.
  Aminoacetone <=> Methylglyoxal. Aminoacetone + H2O + Oxygen <=> Methylglyoxal + Ammonia + Hydrogen peroxide (R02529, EC 1.4.3.4). Catalysed by monoamine oxidase: 137978445.
  Tryparedoxin <=> Tryparedoxin disulfide. 2'-Deoxyribonucleoside diphosphate + Tryparedoxin disulfide + H2O <=> Ribonucleoside diphosphate + Tryparedoxin (R08363, EC 1.17.4.1). Catalysed by ribonucleoside-diphosphate reductase subunit M1: 137999627; ribonucleoside-diphosphate reductase subunit M2: 137975732.
  Protein lysine <=> Protein N6-methyl-L-lysine. Protein lysine + S-Adenosyl-L-methionine <=> Protein N6-methyl-L-lysine + S-Adenosyl-L-homocysteine (R03875, EC 2.1.1.354, 2.1.1.355, 2.1.1.356, 2.1.1.357, 2.1.1.361, 2.1.1.60). Catalysed by [histone H3]-lysine9 N-trimethyltransferase SUV39H: 138011337; [histone H3]-lysine9 N-trimethyltransferase EHMT: 137993236; [histone H3]-lysine36 N-dimethyltransferase NSD2: 138006427; [histone H3]-lysine4/36 N-trimethyltransferase SMYD: 137971077; [histone H4]-lysine20 N-methyltransferase SETD8: 137974815; [histone H3]-lysine27 N-trimethyltransferase EZH2: 137985244; [histone H3]-lysine36 N-dimethyltransferase SETMAR: 137999823; calmodulin-lysine N-methyltransferase: 137973581.
  Protein N6-methyl-L-lysine <=> Protein N6,N6-dimethyl-L-lysine. S-Adenosyl-L-methionine + Protein N6-methyl-L-lysine <=> S-Adenosyl-L-homocysteine + Protein N6,N6-dimethyl-L-lysine (R04866, EC 2.1.1.354, 2.1.1.355, 2.1.1.356, 2.1.1.357, 2.1.1.362, 2.1.1.60). Catalysed by [histone H3]-lysine9 N-trimethyltransferase SUV39H: 138011337; [histone H3]-lysine9 N-trimethyltransferase EHMT: 137993236; [histone H3]-lysine36 N-dimethyltransferase NSD2: 138006427; [histone H3]-lysine4/36 N-trimethyltransferase SMYD: 137971077; [histone H4]-N-methyl-L-lysine20 N-methyltransferase: 137970604; [histone H3]-lysine27 N-trimethyltransferase EZH2: 137985244; [histone H3]-lysine36 N-dimethyltransferase SETMAR: 137999823; calmodulin-lysine N-methyltransferase: 137973581.
  Protein N6,N6-dimethyl-L-lysine <=> Protein N6,N6,N6-trimethyl-L-lysine. S-Adenosyl-L-methionine + Protein N6,N6-dimethyl-L-lysine <=> S-Adenosyl-L-homocysteine + Protein N6,N6,N6-trimethyl-L-lysine (R04867, EC 2.1.1.354, 2.1.1.355, 2.1.1.356, 2.1.1.60). Catalysed by [histone H3]-lysine9 N-trimethyltransferase SUV39H: 138011337; [histone H3]-lysine9 N-trimethyltransferase EHMT: 137993236; [histone H3]-lysine36 N-dimethyltransferase NSD2: 138006427; [histone H3]-lysine4/36 N-trimethyltransferase SMYD: 137971077; [histone H3]-lysine27 N-trimethyltransferase EZH2: 137985244; calmodulin-lysine N-methyltransferase: 137973581.
  Chondroitin <=> Dermatan (R04104, EC 5.1.3.19). Catalysed by chondroitin-glucuronate 5-epimerase: 137985423.
  3-Hydroxyisovaleryl-CoA <=> 3-Methylcrotonyl-CoA. 3-Hydroxyisovaleryl-CoA <=> 3-Methylcrotonyl-CoA + H2O (R04137, EC 4.2.1.17). Catalysed by enoyl-CoA hydratase: 137970083; enoyl-CoA hydratase / long-chain 3-hydroxyacyl-CoA dehydrogenase: 137975053, 137984681.
  2-Acyl-1-alkyl-sn-glycero-3-phosphate <=> 1-Alkyl-2-acylglycerol. 2-Acyl-1-alkyl-sn-glycero-3-phosphate + H2O <=> 1-Alkyl-2-acylglycerol + Orthophosphate (R04162, EC 3.1.3.4). Catalysed by phospholipid phosphatase: 137973110, 137973114, 137973469.
  Globoside <=> alpha-D-Galactosyl-(1->4)-beta-D-galactosyl-(1->4)-beta-D-glucosyl-(1<->1)-ceramide. alpha-D-Galactosyl-(1->4)-beta-D-galactosyl-(1->4)-beta-D-glucosyl-(1<->1)-ceramide + N-Acetyl-D-galactosamine <=> Globoside + H2O (R04184, EC 3.2.1.52). Catalysed by hexosaminidase: 138003919.
  (2S,3S)-3-Hydroxy-2-methylbutanoyl-CoA <=> 2-Methylacetoacetyl-CoA. (2S,3S)-3-Hydroxy-2-methylbutanoyl-CoA + NAD+ <=> 2-Methylacetoacetyl-CoA + NADH + H+ (R04203, EC 1.1.1.178, 1.1.1.35). Catalysed by 3-hydroxyacyl-CoA dehydrogenase: 138004049; 3-hydroxyacyl-CoA dehydrogenase / 3-hydroxy-2-methylbutyryl-CoA dehydrogenase: 137999752.
  (2S,3S)-3-Hydroxy-2-methylbutanoyl-CoA <=> 2-Methylbut-2-enoyl-CoA. (2S,3S)-3-Hydroxy-2-methylbutanoyl-CoA <=> 2-Methylbut-2-enoyl-CoA + H2O (R04204, EC 4.2.1.17). Catalysed by enoyl-CoA hydratase: 137970083; enoyl-CoA hydratase / long-chain 3-hydroxyacyl-CoA dehydrogenase: 137975053, 137984681.
  2-Methylbut-2-enoyl-CoA <=> (S)-2-Methylbutanoyl-CoA. (S)-2-Methylbutanoyl-CoA + Acceptor <=> 2-Methylbut-2-enoyl-CoA + Reduced acceptor (R03172, EC 1.3.8.1, 1.3.8.5, 1.3.8.7). Catalysed by butyryl-CoA dehydrogenase: 137976408; acyl-CoA dehydrogenase: 137993207; short-chain 2-methylacyl-CoA dehydrogenase: 138006725.
  2-Aminoethylphosphonate <=> CMP-2-aminoethylphosphonate. CTP + 2-Aminoethylphosphonate <=> Diphosphate + CMP-2-aminoethylphosphonate (R04247, EC 2.7.7.14). Catalysed by ethanolamine-phosphate cytidylyltransferase: 137974716.
  CMP-2-aminoethylphosphonate <=> Diacylglyceryl-2-aminoethylphosphonate. CMP-2-aminoethylphosphonate + 1,2-Diacyl-sn-glycerol <=> CMP + Diacylglyceryl-2-aminoethylphosphonate (R04920, EC 2.7.8.1). Catalysed by ethanolaminephosphotransferase: 137976107; choline/ethanolamine phosphotransferase: 137970333.
  O-1-Alk-1-enyl-2-acyl-sn-glycero-3-phosphoethanolamine <=> 1-Alkenyl-2-acylglycerol. O-1-Alk-1-enyl-2-acyl-sn-glycero-3-phosphoethanolamine + CMP <=> 1-Alkenyl-2-acylglycerol + CDP-ethanolamine (R07384, EC 2.7.8.1). Catalysed by ethanolaminephosphotransferase: 137976107; choline/ethanolamine phosphotransferase: 137970333.
  O-1-Alk-1-enyl-2-acyl-sn-glycero-3-phosphoethanolamine <=> 2-Acyl-1-(1-alkenyl)-sn-glycero-3-phosphate. O-1-Alk-1-enyl-2-acyl-sn-glycero-3-phosphoethanolamine + H2O <=> 2-Acyl-1-(1-alkenyl)-sn-glycero-3-phosphate + Ethanolamine (R07385, EC 3.1.4.4). Catalysed by phospholipase D1/2: 137976575, 137994938, 138007537; phospholipase D3/4: 137972984.
  Phosphatidylinositol-3,4,5-trisphosphate <=> 1-Phosphatidyl-D-myo-inositol 4,5-bisphosphate. Phosphatidylinositol-3,4,5-trisphosphate + H2O <=> 1-Phosphatidyl-D-myo-inositol 4,5-bisphosphate + Orthophosphate (R04513, EC 3.1.3.67). Catalysed by phosphatidylinositol-3,4,5-trisphosphate 3-phosphatase and dual-specificity protein phosphatase PTEN: 138002768.
  D-Galactosyl-N-acetyl-D-galactosaminyl-(N-acetylneuraminyl)-D-galactosyl-D-glucosylceramide <=> N-Acetyl-D-galactosaminyl-(N-acetylneuraminyl)-D-galactosyl-D-glucosylceramide. D-Galactosyl-N-acetyl-D-galactosaminyl-(N-acetylneuraminyl)-D-galactosyl-D-glucosylceramide + H2O <=> N-Acetyl-D-galactosaminyl-(N-acetylneuraminyl)-D-galactosyl-D-glucosylceramide + D-Galactose (R04633, EC 3.2.1.23). Catalysed by beta-galactosidase: 137967882.
  N-Acetyl-D-galactosaminyl-(N-acetylneuraminyl)-D-galactosyl-D-glucosylceramide <=> GM3. N-Acetyl-D-galactosaminyl-(N-acetylneuraminyl)-D-galactosyl-D-glucosylceramide + H2O <=> GM3 + N-Acetyl-D-galactosamine (R04586, EC 3.2.1.52). Catalysed by hexosaminidase: 138003919.
  5-Hydroxyindoleacetaldehyde <=> 5-Hydroxyindoleacetate. 5-Hydroxyindoleacetaldehyde + NAD+ + H2O <=> 5-Hydroxyindoleacetate + H+ + NADH (R04903, EC 1.2.1.3). Catalysed by aldehyde dehydrogenase family 9 member A1: 137993075; aldehyde dehydrogenase family 7 member A1: 137992812.
  5-Hydroxykynurenamine <=> 4,6-Dihydroxyquinoline. 5-Hydroxykynurenamine + H2O + Oxygen <=> 4,6-Dihydroxyquinoline + Ammonia + Hydrogen peroxide + H2O (R04908, EC 1.4.3.4). Catalysed by monoamine oxidase: 137978445.
  Se-Methyl-L-selenocysteine <=> Methaneselenol. Se-Methyl-L-selenocysteine + H2O <=> Pyruvate + Ammonia + Methaneselenol (R09366, EC 4.4.1.1, 4.4.1.13). Catalysed by kynurenine---oxoglutarate transaminase / cysteine-S-conjugate beta-lyase / glutamine---phenylpyruvate transaminase: 137993626, 137993629; cystathionine gamma-lyase: 137973039.
  L-Selenocystathionine <=> Selenohomocysteine. L-Selenocystathionine + H2O <=> Selenohomocysteine + Ammonia + Pyruvate (R04941, EC 4.4.1.13). Catalysed by kynurenine---oxoglutarate transaminase / cysteine-S-conjugate beta-lyase / glutamine---phenylpyruvate transaminase: 137993626, 137993629.
  Selenohomocysteine <=> L-Selenomethionine. Selenohomocysteine + 5-Methyltetrahydropteroyltri-L-glutamate <=> L-Selenomethionine + Tetrahydropteroyltri-L-glutamate (R09365, EC 2.1.1.13). Catalysed by 5-methyltetrahydrofolate--homocysteine methyltransferase: 137978531.
  L-Selenomethionine <=> Methaneselenol. L-Selenomethionine + H2O <=> Methaneselenol + Ammonia + 2-Oxobutanoate (R04770, EC 4.4.1.1). Catalysed by cystathionine gamma-lyase: 137973039.
  L-Selenomethionine <=> Selenomethionyl-tRNA(Met). ATP + L-Selenomethionine + tRNA(Met) <=> AMP + Diphosphate + Selenomethionyl-tRNA(Met) (R04773, EC 6.1.1.10). Catalysed by methionyl-tRNA synthetase: 137968947.
  D-Urobilinogen <=> Bilirubin beta-diglucuronide. Bilirubin beta-diglucuronide + 2 H2O + 3 Reduced acceptor <=> D-Urobilinogen + 2 D-Glucuronate + 3 Acceptor (R04979, EC 3.2.1.31). Catalysed by beta-glucuronidase: 137976350.
  GA1 <=> GA2. GA1 + H2O <=> GA2 + D-Galactose (R05112, EC 3.2.1.23). Catalysed by beta-galactosidase: 137967882.
  GA2 <=> Lactosylceramide. GA2 + H2O <=> Lactosylceramide + N-Acetyl-D-galactosamine (R03492, EC 3.2.1.52). Catalysed by hexosaminidase: 138003919.
  trans-3-Chloroallyl aldehyde <=> trans-3-Chloro-2-propene-1-ol. trans-3-Chloro-2-propene-1-ol + NAD+ <=> trans-3-Chloroallyl aldehyde + NADH + H+ (R05233, EC 1.1.1.1). Catalysed by S-(hydroxymethyl)glutathione dehydrogenase / alcohol dehydrogenase: 138003321.
  cis-3-Chloroallyl aldehyde <=> cis-3-Chloro-2-propene-1-ol. cis-3-Chloro-2-propene-1-ol + NAD+ <=> cis-3-Chloroallyl aldehyde + NADH + H+ (R05234, EC 1.1.1.1). Catalysed by S-(hydroxymethyl)glutathione dehydrogenase / alcohol dehydrogenase: 138003321.
  cis-2-Chloro-4-carboxymethylenebut-2-en-1,4-olide <=> 2-Chloromaleylacetate. cis-2-Chloro-4-carboxymethylenebut-2-en-1,4-olide + H2O <=> 2-Chloromaleylacetate (R05511, EC 3.1.1.45). Catalysed by carboxymethylenebutenolidase: 137985509.
  GD1a <=> GM1b. CMP-N-acetylneuraminate + GM1b <=> CMP + GD1a (R05959, EC 2.4.3.7). Catalysed by N-acetylgalactosaminide alpha-2,6-sialyltransferase (sialyltransferase 7D): 137975455.
  Sialyl-3-paragloboside <=> IV3NeuAc,III3Fuc-nLc4Cer. GDP-L-fucose + Sialyl-3-paragloboside <=> GDP + IV3NeuAc,III3Fuc-nLc4Cer (R06075, EC 2.4.1.65). Catalysed by galactoside 3(4)-fucosyltransferase 3: 137976083.
  Fuc-Lc4Cer <=> Lc4Cer. GDP-L-fucose + Lc4Cer <=> GDP + Fuc-Lc4Cer (R06155, EC 2.4.1.65). Catalysed by galactoside 3(4)-fucosyltransferase 3: 137976083.
  Type IA glycolipid <=> ALeb glycolipid. GDP-L-fucose + Type IA glycolipid <=> GDP + ALeb glycolipid (R06162, EC 2.4.1.65). Catalysed by galactoside 3(4)-fucosyltransferase 3: 137976083.
  L-Allothreonine <=> Glycine. L-Allothreonine <=> Glycine + Acetaldehyde (R06171, EC 4.1.2.48). Catalysed by threonine aldolase: 137969652.
  15(S)-HPETE <=> (15S)-15-Hydroxy-5,8,11-cis-13-trans-eicosatetraenoate. 2 Glutathione + 15(S)-HPETE <=> Glutathione disulfide + (15S)-15-Hydroxy-5,8,11-cis-13-trans-eicosatetraenoate + H2O (R07035, EC 1.11.1.12). Catalysed by phospholipid-hydroperoxide glutathione peroxidase: 137982975.
  1-(1-Alkenyl)-sn-glycero-3-phosphoethanolamine <=> O-1-Alk-1-enyl-2-acyl-sn-glycero-3-phosphoethanolamine. O-1-Alk-1-enyl-2-acyl-sn-glycero-3-phosphoethanolamine + H2O <=> 1-(1-Alkenyl)-sn-glycero-3-phosphoethanolamine + Carboxylate (R07379, EC 3.1.1.4). Catalysed by secretory phospholipase A2: 137983496, 138006295, 138006296, 138006297; phospholipase B1, membrane-associated: 137979341; cytosolic phospholipase A2: 137971195.
  1-(1-Alkenyl)-sn-glycero-3-phosphoethanolamine <=> 1-(1-Alkenyl)-sn-glycero-3-phosphate. 1-(1-Alkenyl)-sn-glycero-3-phosphoethanolamine + H2O <=> 1-(1-Alkenyl)-sn-glycero-3-phosphate + Ethanolamine (R07388, EC 3.1.4.39). Catalysed by lysophospholipase D: 137976062.
  4-Fluoromuconolactone <=> 2-Maleylacetate. 4-Fluoromuconolactone + H2O <=> 2-Maleylacetate + Hydrofluoric acid (R08121, EC 3.1.1.45). Catalysed by carboxymethylenebutenolidase: 137985509.
  9-cis-Retinal <=> 9-cis-Retinoic acid. 9-cis-Retinal + NAD+ + H2O <=> 9-cis-Retinoic acid + NADH + H+ (R08385, EC 1.2.1.36). Catalysed by retinal dehydrogenase: 137992479.
  9-cis-Retinol <=> 9-cis-Retinal. 9-cis-Retinol + NADP+ <=> 9-cis-Retinal + NADPH + H+ (R08383, EC 1.1.1.-). Catalysed by dehydrogenase/reductase SDR family member 4: 137970671, 137993259.
  N-Acetyl-D-galactosamine <=> N-Acetyl-alpha-D-galactosamine 1-phosphate. N-Acetyl-D-galactosamine + ATP <=> N-Acetyl-alpha-D-galactosamine 1-phosphate + ADP (R08967, EC 2.7.1.157). Catalysed by N-acetylgalactosamine kinase: 137969668.
  Links Long-chain acyl-CoA and CoA. Long-chain acyl-CoA + H2O <=> Long-chain fatty acid + CoA (R09450, EC 3.1.2.2). Catalysed by acyl-coenzyme A thioesterase 1/2/4: 137991721; acyl-coenzyme A thioesterase THEM4: 137992276; acyl-coenzyme A thioesterase 7: 137997583; acyl-coenzyme A thioesterase MBLAC2: 138003139.
  Phosphatidylinositol-3,4,5-trisphosphate <=> 1-Phosphatidyl-1D-myo-inositol 3,4-bisphosphate. Phosphatidylinositol-3,4,5-trisphosphate + H2O <=> 1-Phosphatidyl-1D-myo-inositol 3,4-bisphosphate + Orthophosphate (R09827, EC 3.1.3.36, 3.1.3.86). Catalysed by inositol polyphosphate 5-phosphatase INPP5B/F: 137995122; phosphatidylinositol-3,4,5-trisphosphate 5-phosphatase 2: 137982475; inositol polyphosphate 5-phosphatase INPP5E: 137993724.
  1D-chiro-Inositol <=> 1-Keto-D-chiro-inositol. 1D-chiro-Inositol + NAD+ <=> 1-Keto-D-chiro-inositol + NADH + H+ (R09951, EC 1.1.1.369). Catalysed by myo-inositol 2-dehydrogenase / D-chiro-inositol 1-dehydrogenase: 138006555.
  2,3-Epoxymenaquinone <=> Menaquinol. 2,3-Epoxymenaquinone + Gla protein + H2O <=> Menaquinol + Gla protein precursor + CO2 + Oxygen (R09991, EC 4.1.1.90). Catalysed by vitamin K-dependent gamma-carboxylase: 138004549.
  2,3-Epoxymenaquinone <=> Menaquinone. 2,3-Epoxymenaquinone + Dithiothreitol <=> Menaquinone + Oxidized dithiothreitol + H2O (R09992, EC 1.17.4.4). Catalysed by vitamin-K-epoxide reductase (warfarin-sensitive): 137975205.
  Very-long-chain (3R)-3-hydroxyacyl-CoA <=> Very-long-chain 3-oxoacyl-CoA. Very-long-chain (3R)-3-hydroxyacyl-CoA + NADP+ <=> Very-long-chain 3-oxoacyl-CoA + NADPH + H+ (R10826, EC 1.1.1.330). Catalysed by 17beta-estradiol 17-dehydrogenase / very-long-chain 3-oxoacyl-CoA reductase: 138004146.
  1-Phosphatidyl-1D-myo-inositol 3,5-bisphosphate <=> 1-Phosphatidyl-1D-myo-inositol 5-phosphate. 1-Phosphatidyl-1D-myo-inositol 3,5-bisphosphate + H2O <=> 1-Phosphatidyl-1D-myo-inositol 5-phosphate + Orthophosphate (R10928, EC 3.1.3.95). Catalysed by myotubularin-related protein 1/2: 138000528; myotubularin-related protein 3/4: 137975971; myotubularin-related protein 6/7/8: 137999780; myotubularin-related protein 14: 138011387.
  1-Phosphatidyl-1D-myo-inositol 5-phosphate <=> 1-Phosphatidyl-D-myo-inositol 4,5-bisphosphate. ATP + 1-Phosphatidyl-1D-myo-inositol 5-phosphate <=> ADP + 1-Phosphatidyl-D-myo-inositol 4,5-bisphosphate (R05803, EC 2.7.1.149). Catalysed by 1-phosphatidylinositol-5-phosphate 4-kinase: 138013352.
  (S)-2-Aminobutanoate <=> 2-Oxobutanoate. (S)-2-Aminobutanoate + 2-Oxoglutarate <=> 2-Oxobutanoate + L-Glutamate (R10991, EC 2.6.1.42). Catalysed by branched-chain amino acid aminotransferase: 137970695.
  (S)-2-Aminobutanoate <=> 2-Oxobutanoate. L-Alanine + 2-Oxobutanoate <=> Pyruvate + (S)-2-Aminobutanoate (R10992, EC 2.6.1.44). Catalysed by alanine-glyoxylate transaminase / (R)-3-amino-2-methylpropionate-pyruvate transaminase: 137969443.
  (S)-2-Aminobutanoate <=> gamma-L-Glutamyl-L-2-aminobutyrate. ATP + L-Glutamate + (S)-2-Aminobutanoate <=> ADP + Orthophosphate + gamma-L-Glutamyl-L-2-aminobutyrate (R10993, EC 6.3.2.2). Catalysed by glutamate---cysteine ligase catalytic subunit: 138003614; glutamate---cysteine ligase regulatory subunit: 137992991.
  1-Phosphatidyl-1D-myo-inositol 3,5-bisphosphate <=> 1-Phosphatidyl-1D-myo-inositol 3-phosphate. 1-Phosphatidyl-1D-myo-inositol 3,5-bisphosphate + H2O <=> 1-Phosphatidyl-1D-myo-inositol 3-phosphate + Orthophosphate (R12124, EC 3.1.3.-). Catalysed by phosphatidylinositol 3,5-bisphosphate 5-phosphatase: 137996939.
  Polyprenol <=> Dolichol. Dolichol + NADP+ <=> Polyprenol + NADPH + H+ (R12299, EC 1.3.1.94). Catalysed by 3-oxo-5-alpha-steroid 4-dehydrogenase 3 / polyprenol reductase: 137993083.
  Dolichol <=> Dolichyl phosphate. CTP + Dolichol <=> CDP + Dolichyl phosphate (R01018, EC 2.7.1.108). Catalysed by dolichol kinase: 137992123.
  Dolichol <=> Dolichal. Dolichol + NADP+ <=> Dolichal + NADPH + H+ (R13403, EC 1.1.1.441). Catalysed by polyprenol dehydrogenase [NAD(P)H]: 137999915.
  Dolichal <=> ditrans,polycis-Polyprenal. Dolichal + NADP+ <=> ditrans,polycis-Polyprenal + NADPH + H+ (R13444, EC 1.3.1.94). Catalysed by 3-oxo-5-alpha-steroid 4-dehydrogenase 3 / polyprenol reductase: 137993083.
  C22972 <=> C22966 + Hexadecanoic acid. C22972 + H2O <=> C22966 + Hexadecanoic acid (R12687, EC 3.-.-.-). Catalysed by GPI inositol-deacylase: 137968124.
  C22966 <=> C22967. C22966 + H2O <=> C22967 + Unsaturated fatty acid (R13395, EC 3.1.1.-). Catalysed by post-GPI attachment to proteins factor 3: 138013270.
  Type II A antigen <=> III3,IV2Fuca,IV3GalNAca-nLc4-Cer. Type II A antigen + GDP-L-fucose <=> III3,IV2Fuca,IV3GalNAca-nLc4-Cer + GDP (R13173, EC 2.4.1.65). Catalysed by galactoside 3(4)-fucosyltransferase 3: 137976083.
  Polyprenol <=> ditrans,polycis-Polyprenal. Polyprenol + NAD+ <=> ditrans,polycis-Polyprenal + NADH + H+ (R13402, EC 1.1.1.441). Catalysed by polyprenol dehydrogenase [NAD(P)H]: 137999915.
  Acyl-[acyl-carrier protein] + Malonyl-[acyl-carrier protein] <=> 3-Oxoacyl-[acyl-carrier protein] + CO2 + Acyl-carrier protein (R02768, EC 2.3.1.179). Catalysed by 3-oxoacyl-[acyl-carrier-protein] synthase II: 137967627.

Other genes on the map
  137995601: ubiquinol-cytochrome c reductase iron-sulfur subunit [K00411; EC 7.1.1.8]
  138010768: ubiquinol-cytochrome c reductase cytochrome c1 subunit [K00413]
  137970954: ubiquinol-cytochrome c reductase core subunit 2 [K00415]
  137982464: ubiquinol-cytochrome c reductase subunit 6 [K00416]
  137997282: heparosan-N-sulfate-glucuronate 5-epimerase [K01793; EC 5.1.3.17]
  138008005: F-type H+-transporting ATPase subunit b [K02127]
  137967781: F-type H+-transporting ATPase subunit c [K02128]
  137992791: F-type H+-transporting ATPase subunit alpha [K02132]
  137967283: F-type H+-transporting ATPase subunit beta [K02133; EC 7.1.2.2]
  137973934: F-type H+-transporting ATPase subunit delta [K02134]
  138011471: F-type H+-transporting ATPase subunit gamma [K02136]
  137996989: F-type H+-transporting ATPase subunit O [K02137]
  137971114: F-type H+-transporting ATPase subunit d [K02138]
  137982497: F-type H+-transporting ATPase subunit g [K02140]
  138004511: V-type H+-transporting ATPase subunit H [K02144]
  137983908: V-type H+-transporting ATPase subunit A [K02145; EC 7.1.2.2]
  137991187: V-type H+-transporting ATPase subunit d [K02146]
  138007312: V-type H+-transporting ATPase subunit B [K02147]
  138001967: V-type H+-transporting ATPase subunit C [K02148]
  137979763: V-type H+-transporting ATPase subunit D [K02149]
  138008380: V-type H+-transporting ATPase subunit E [K02150]
  137968140: V-type H+-transporting ATPase subunit F [K02151]
  137993677: V-type H+-transporting ATPase subunit G [K02152]
  138012974: V-type H+-transporting ATPase subunit a [K02154]
  138000847: V-type H+-transporting ATPase 16kDa proteolipid subunit [K02155]
  137969723: cytochrome c oxidase assembly protein subunit 11 [K02258]
  137991001: cytochrome c oxidase subunit 4 [K02263]
  137992499: cytochrome c oxidase subunit 5a [K02264]
  137975543: cytochrome c oxidase subunit 5b [K02265]
  137977463: cytochrome c oxidase subunit 6a [K02266]
  137969506: cytochrome c oxidase subunit 6b [K02267]
  138008429: cytochrome c oxidase subunit 7c [K02272]
  137997214: acetyl-coenzyme A transporter 1-like [K03372; EC 2.3.1.-]
  137973120: V-type H+-transporting ATPase 21kDa proteolipid subunit [K03661]
  137999544: V-type H+-transporting ATPase S1 subunit [K03662]
  138002926: NADH:quinone reductase (non-electrogenic) [K03885; EC 1.6.5.9]
  137992843: NADH dehydrogenase (ubiquinone) Fe-S protein 4 [K03937]
  137997373: NADH dehydrogenase (ubiquinone) Fe-S protein 6 [K03939]
  137972139: NADH dehydrogenase (ubiquinone) 1 alpha subcomplex subunit 3 [K03947]
  137992572: NADH dehydrogenase [ubiquinone] 1 alpha subcomplex subunit 6-like [K03950]
  137972982: NADH dehydrogenase (ubiquinone) 1 alpha subcomplex subunit 7 [K03951]
  137968858: NADH dehydrogenase (ubiquinone) 1 alpha subcomplex subunit 8 [K03952]
  137992149: NADH dehydrogenase (ubiquinone) 1 alpha subcomplex subunit 9 [K03953]
  138012632: NADH dehydrogenase (ubiquinone) 1 alpha subcomplex subunit 10 [K03954]
  137970853: NADH dehydrogenase (ubiquinone) 1 alpha/beta subcomplex 1, acyl-carrier protein [K03955]
  137973086: NADH dehydrogenase [ubiquinone] 1 alpha subcomplex subunit 11-like [K03956]
  137973020: NADH dehydrogenase (ubiquinone) 1 beta subcomplex subunit 7 [K03963]
  138009015: NADH dehydrogenase (ubiquinone) 1 beta subcomplex subunit 8 [K03964]
  137974199: NADH dehydrogenase (ubiquinone) 1 beta subcomplex subunit 9 [K03965]
  137971252: NADH dehydrogenase (ubiquinone) 1 beta subcomplex subunit 10 [K03966]
  138010843: GPI-anchor transamidase subunit GAA1 [K05289]
  137984381: GPI-anchor transamidase subunit K [K05290]
  137977452: GPI-anchor transamidase subunit S [K05291]
  137995959: GPI-anchor transamidase subunit T [K05292]
  137997649: GPI-anchor transamidase subunit U [K05293]
  137990824: cytochrome c [K08738]
  137990819: carbohydrate 3-sulfotransferase 10 [K09674; EC 2.8.2.-]
  137992184: NADH dehydrogenase (ubiquinone) 1 alpha subcomplex subunit 13 [K11353]
  137974952: dihydrolipoamide dehydrogenase-binding protein of pyruvate dehydrogenase complex [K13997]
  137992164: 6-phosphofructo-2-kinase / fructose-2,6-biphosphatase 1 [K19028; EC 2.7.1.105, 3.1.3.46]

Modules complete in this genome
  C10-C20 isoprenoid biosynthesis, non-plant eukaryotes (M00367)
  Urea cycle (M00029)
  Ubiquinone biosynthesis, eukaryotes, 4-hydroxybenzoate + polyprenyl-PP => ubiquinone (M00128)
  Ascorbate biosynthesis, animals, glucose-1P => ascorbate (M00129)
  Pyrimidine degradation, uracil => beta-alanine, thymine => 3-aminoisobutanoate (M00046)
  De novo purine biosynthesis, PRPP + glutamine => IMP (M00048)
  Adenine ribonucleotide biosynthesis, IMP => ADP,ATP (M00049)
  Guanine ribonucleotide biosynthesis, IMP => GDP,GTP (M00050)
  Pyrimidine ribonucleotide biosynthesis, UMP => UDP/UTP,CDP/CTP (M00052)
  Inositol phosphate metabolism, PI=> PIP2 => Ins(1,4,5)P3 => Ins(1,3,4,5)P4 (M00130)
  Inositol phosphate metabolism, Ins(1,3,4,5)P4 => Ins(1,3,4)P3 => myo-inositol (M00131)
  Polyamine biosynthesis, arginine => ornithine => putrescine (M00134)
  Deoxyribonucleotide biosynthesis, ADP/GDP/CDP/UDP => dATP/dGTP/dCTP/dUTP (M00053)
  Methionine salvage pathway (M00034)
  Leucine degradation, leucine => acetoacetate + acetyl-CoA (M00036)
  GABA biosynthesis, eukaryotes, putrescine => GABA (M00135)
  N-glycan precursor biosynthesis (M00055)
  Glycosaminoglycan biosynthesis, chondroitin sulfate backbone (M00058)
  Glycosaminoglycan biosynthesis, heparan sulfate backbone (M00059)
  Tryptophan metabolism, tryptophan => kynurenine => 2-aminomuconate (M00038)
  Histidine degradation, histidine => N-formiminoglutamate => glutamate (M00045)
  Succinate dehydrogenase (ubiquinone) (M00148)
  Citrate cycle, first carbon oxidation, oxaloacetate => 2-oxoglutarate (M00010)
  Citrate cycle, second carbon oxidation, 2-oxoglutarate => oxaloacetate (M00011)
  Glycolysis, core module involving three-carbon compounds (M00002)
  Gluconeogenesis, oxaloacetate => fructose-6P (M00003)
  Pentose phosphate pathway (Pentose phosphate cycle) (M00004)
  PRPP biosynthesis, ribose-5P => PRPP (M00005)
  Pentose phosphate pathway, oxidative phase, glucose-6P => ribulose-5P (M00006)
  Glycolysis (Embden-Meyerhof pathway), glucose => pyruvate (M00001)
  Pentose phosphate pathway, non-oxidative phase, fructose-6P => ribose-5P (M00007)
  Citrate cycle (TCA cycle, Krebs cycle) (M00009)
  Glucuronate pathway (uronate pathway) (M00014)
  Proline biosynthesis, glutamate => proline (M00015)
  C5 isoprenoid biosynthesis, mevalonate pathway (M00095)
  Acylglycerol degradation (M00098)
  Sphingosine biosynthesis (M00099)
  Sphingosine degradation (M00100)
  Propanoyl-CoA metabolism, propanoyl-CoA => succinyl-CoA (M00741)
  UDP-Glc biosynthesis, Glc => UDP-Glc (M00549)
  Betaine biosynthesis, choline => betaine (M00555)
  Glycine cleavage system (M00621)
  Galactose degradation, Leloir pathway, galactose => alpha-D-glucose-1P (M00632)
  UDP-Gal biosynthesis, Gal => UDP-Gal (M00554)
  Sulfoglycolipids biosynthesis, ceramide/1-alkyl-2-acylglycerol => sulfatide/seminolipid (M00067)
  N-glycan precursor trimming (M00073)
  Heparan sulfate degradation (M00078)
  Keratan sulfate degradation (M00079)
  Fatty acid biosynthesis, initiation (M00082)
  Fatty acid biosynthesis, elongation (M00083)
  Pyruvate oxidation, pyruvate => acetyl-CoA (M00307)
  Fatty acid elongation in mitochondria (M00085)
  beta-Oxidation (M00087)
  Triacylglycerol biosynthesis (M00089)
  Phosphatidylcholine (PC) biosynthesis, choline => PC (M00090)
  Phosphatidylcholine (PC) biosynthesis, PE => PC (M00091)
  Phosphatidylethanolamine (PE) biosynthesis, ethanolamine => PE (M00092)
  Ceramide biosynthesis (M00094)
  Fatty acid biosynthesis in mitochondria, animals (M00873)
  Heme biosynthesis, animals and fungi, glycine => heme (M00868)
  Tetrahydrobiopterin biosynthesis, GTP => BH4 (M00842)
  Arginine biosynthesis, ornithine => arginine (M00844)
  Glycogen degradation, glycogen => glucose-6P (M00855)
  Glycogen biosynthesis, glucose-1P => glycogen/starch (M00854)
  Lipoic acid biosynthesis, eukaryotes, octanoyl-ACP => dihydrolipoyl-H (M00882)
  Lipoic acid biosynthesis, animals and bacteria, octanoyl-ACP => dihydrolipoyl-H => dihydrolipoyl-E2 (M00883)
  Molybdenum cofactor biosynthesis, GTP => molybdenum cofactor (M00880)
  UDP-GlcNAc biosynthesis, eukaryotes, Fru-6P => UDP-GlcNAc (M00892)
  Pyrimidine deoxyribonucleotide biosynthesis, UDP => dTTP (M00938)
  Proline metabolism (M00972)
  Guanine ribonucleotide degradation, GMP => Urate (M00959)
  Betaine metabolism, animals, betaine => glycine (M00974)
  Adenine ribonucleotide degradation, AMP => Urate (M00958)
  NAD biosynthesis, tryptophan => quinolinate => NAD (M00912)
  Pyridoxal phosphate biosynthesis, R5P + glyceraldehyde-3P + glutamine => pyridoxal-P (M00916)
  GPI-anchor remodeling (M00983)
  UDP-Galf biosynthesis, UDP-Glc => UDP-Galf (M01004)
  UDP-GlcNAc biosynthesis, GlcNAc => UDP-GlcNAc (M01003)
  GDP-Man biosynthesis, Man => GDP-Man (M01015)
  GDP-Man biosynthesis, Fru-6P => GDP-Man (M01000)
